lane122s000540_bin.2.p (franciscozorrilla/soil_auxo), a genome-scale metabolic model of an organism or community that the file does not name: subsystems with one or two reactions
The model file names no subsystems; reactions are grouped by the subsystem or pathway that their identifiers have in BiGG, VMH, KEGG or MetaCyc, so a group may be only a fragment of its pathway.

- 2-Oxoglutarate + H+ + Isochorismate ⇌ 2-Succinyl-6-hydroxy-2,4-cyclohexadiene-1-carboxylate + CO2 + Pyruvate in the cytosol. 2 succinyl 6 hydroxy 2 4 cyclohexadiene 1 carboxylate synthase (EC 2.2.1.9, 2.5.1.64, 4.1.1.71, 4.1.3.-, 4.2.99.20), encoded by NODE_2_length_1045098_cov_75_010510_1095.
Subsystem: Ubiquinone and other terpenoid-quinone biosynthesis

- (R)-3-Hydroxyoctanoyl-[acyl-carrier protein] + CoA ⇌ Acyl carrier protein + (R)-Hydroxyoctanoyl-CoA in the cytosol. 3 Hydroxyacyl ACPCoA Transacylase, no gene assigned.
- 3-Oxooctanoyl-CoA + H+ + NADPH ⇌ (R)-Hydroxyoctanoyl-CoA + NADP+ in the cytosol. 3R  3 Hydroxyacyl CoANADP oxidoreductase (EC 1.1.1.36), no gene assigned.
Subsystem: PHAs Metabolism

- CoA + 3-Oxoadipyl-CoA → Acetyl-CoA + Succinyl-CoA in the cytosol. 3-oxoadipyl-CoA thiolase (EC 2.3.1.16, 2.3.1.174), no gene assigned.
Subsystem: Benzoate degradation

- 4-Aminobutanal + H2O + NADP+ ⇌ 4-Aminobutanoate + 2 H+ + NADPH in the cytosol. 4-Aminobutyraldehyde:NAD+ oxidoreductase (EC 1.2.1.3), no gene assigned.
Subsystem: Urea cycle and metabolism of amino groups

- (S)-2-Acetolactate + H+ → R Acetoin + CO2 in the cytosol. Acetolactate decarboxylase (EC 4.1.1.5), encoded by NODE_3_length_989594_cov_103_351941_472.
Subsystem: Carbohydrate Metabolism

- R Acetoin + CoA + NAD+ → Acetaldehyde + Acetyl-CoA + H+ + NADH in the cytosol. Acetoin dehydrogenase, encoded by (NODE_2_length_1045098_cov_75_010510_985 and NODE_2_length_1045098_cov_75_010510_986 and NODE_2_length_1045098_cov_75_010510_987) or (NODE_5_length_308367_cov_102_407451_220 and NODE_5_length_308367_cov_102_407451_221 and NODE_5_length_308367_cov_102_407451_222 and NODE_5_length_308367_cov_102_407451_223).
Subsystem: Alternate Carbon, Butanediol Metabolism

- Acetyl phosphate + H2O → Acetate + H+ + Phosphate in the cytosol. Acylphosphatase (2) (EC 3.6.1.7), encoded by NODE_5_length_308367_cov_102_407451_179.
Subsystem: Pyruvate Met

- ADPglucose + H2O → AMP + D-Glucose 1-phosphate + 2 H+ in the cytosol. ADPglucose diphosphatase (EC 3.6.1.13, 3.6.1.21, 3.6.1.9), no gene assigned.
- ATP + H+ + Sulfate → Adenosine 5'-phosphosulfate + Diphosphate in the cytosol. Sulfate adenylyltransferase (EC 2.7.7.4), encoded by NODE_1_length_1058893_cov_77_315366_338.
Subsystem: Nucleotides

- 5-amino-1-(5-phospho-D-ribosyl)imidazole + ATP + CO2 + H2O → 5-amino-1-(5-phospho-D-ribosyl)imidazole-4-carboxylate + ADP + 2 H+ + Phosphate in the cytosol. Phosphoribosylaminoimidazole carboxylase  ATP dependent, encoded by NODE_5_length_308367_cov_102_407451_54 and NODE_5_length_308367_cov_102_407451_55.
Subsystem: Purine metabolism (De novo)

- Formaldehyde + H2O + NAD+ → Formate + 2 H+ + NADH in the cytosol. Aldehyde dehydrogenase  formaldehyde  NAD (EC 1.2.1.46), encoded by NODE_2_length_1045098_cov_75_010510_106 or NODE_3_length_989594_cov_103_351941_187 or NODE_3_length_989594_cov_103_351941_41 or NODE_3_length_989594_cov_103_351941_83.
Subsystem: Redox Metabolism

- H2O + (S)-Methylmalonate semialdehyde + NAD+ ⇌ 2 H+ + Methylmalonate + NADH in the cytosol. ALDH_1, no gene assigned.
Subsystem: Lysine degradation

- Adenosine 5'-phosphosulfate + Reduced thioredoxin → AMP + 2 H+ + Sulfite + Oxidized thioredoxin in the cytosol. Adenosine 5'-phosphosulfate reductase; (EC 1.8.4.10), encoded by NODE_1_length_1058893_cov_77_315366_340.
- Oxidized glutathione + Hydrogen sulfide + Sulfite → 2 Reduced glutathione + Thiosulfate in the cytosol. Thiosulfate Reductase (EC 2.8.1.3), no gene assigned.
Subsystem: Sulfur metabolism

- Arsenate + Reduced thioredoxin + 2 H+ → Arsenite + H2O + Oxidized thioredoxin in the cytosol. Arsenate reductase (thioredoxin) (EC 1.20.4.1, 1.20.4.4), encoded by NODE_2_length_1045098_cov_75_010510_582.
Subsystem: arsenate detoxification II

- 2 Hydrogen peroxide → 2 H2O + O2 in the cytosol. Catalase (EC 1.11.1.21, 1.11.1.6), encoded by NODE_1_length_1058893_cov_77_315366_1039 or NODE_3_length_989594_cov_103_351941_164 or NODE_3_length_989594_cov_103_351941_207.
- 2 H+ + 2 Superoxide anion → Hydrogen peroxide + O2 in the cytosol. Superoxide dismutase (EC 1.15.1.1), encoded by NODE_2_length_1045098_cov_75_010510_504 or (NODE_2_length_1045098_cov_75_010510_108 and NODE_2_length_1045098_cov_75_010510_115).
Subsystem: ROS Detoxification

- Choline + FAD → Betaine aldehyde + FADH2 in the cytosol. Choline dehydrogenase  FAD dependent (EC 1.1.99.1), encoded by NODE_3_length_989594_cov_103_351941_975.
Subsystem: Other function

- Hydrogen cyanide + Thiosulfate → H+ + Sulfite + Thiocyanate in the cytosol. Cyanide sulfurtransferase (EC 2.8.1.1), encoded by NODE_2_length_1045098_cov_75_010510_455.
- Mercaptopyruvate + Sulfite → Pyruvate + Thiosulfate in the cytosol. 3-Mercaptopyruvate:Cyanide Sulfurtransferase, no gene assigned.
Subsystem: Sulfite metabolism

- 2 Ferricytochrome c [cytosol] + H+ [cytosol] + Menaquinol 8 [cytosol] → 2 Ferrocytochrome C [cytosol] + 3 H+ [periplasm] + Menaquinone 8 [cytosol]. Menaquinone cytochrome oxidoreductase (periplasmic) 3 proton translocated / 2e-, encoded by NODE_1_length_1058893_cov_77_315366_889.
- FADH2 + Menaquinone 8 → FAD + Menaquinol 8 in the cytosol. Menaquinone:FAD oxidoreductase, encoded by NODE_2_length_1045098_cov_75_010510_866 or (NODE_2_length_1045098_cov_75_010510_865 and NODE_3_length_989594_cov_103_351941_353).
Subsystem: Energy Metabolism

- D-Alanine + H2O + O2 → Hydrogen peroxide + Ammonium + Pyruvate in the cytosol. D amino acid oxidase (EC 1.4.3.19, 1.4.3.3), encoded by NODE_1_length_1058893_cov_77_315366_757.
Subsystem: Other Amino Acid Metabolism

- 2-Dehydro-3-deoxy-D-gluconate [extracellular space] + H+ [extracellular space] → 2-Dehydro-3-deoxy-D-gluconate [cytosol] + H+ [cytosol]. 2-dehydro-3-deoxy-D-gluconate transport via proton symport, reversible, encoded by NODE_2_length_1045098_cov_75_010510_206.
- H+ [extracellular space] + D-Sorbitol [extracellular space] → H+ [cytosol] + D-Sorbitol [cytosol]. D sorbitol transport in via proton symport, encoded by NODE_5_length_308367_cov_102_407451_25.
Subsystem: Secondary transporters

- Dihydroneopterin → 2 Amino 4 hydroxy 6 hydroxymethyl 7 8 dihydropteridine + Glycolaldehyde in the cytosol. Dihydroneopterin aldolase, encoded by NODE_7_length_55285_cov_90_348156_55.
Subsystem: Folate biosynthesis

- GTP + 3 H2O → 2 5 Diamino 6 hydroxy 4 5 phosphoribosylamino pyrimidine + Formate + 2 H+ + Diphosphate in the cytosol. GTP cyclohydrolase II, encoded by NODE_2_length_1045098_cov_75_010510_323.
- 2 5 Diamino 6 hydroxy 4 5 phosphoribosylamino pyrimidine + H2O + H+ → 5-Amino-6-(5'-phosphoribosylamino)uracil + Ammonium in the cytosol. Diaminohydroxyphosphoribosylaminopyrimidine deaminase, encoded by NODE_2_length_1045098_cov_75_010510_325.
Subsystem: Riboflavin metabolism

- L-Methionine ⇌ D-Methionine in the cytosol. Methionine racemase, no gene assigned.
Subsystem: Alternate Carbon and Nitrogen source, D Amino acids Metabolism

- 2 5 Dioxopentanoate + H2O + NADP+ ⇌ 2-Oxoglutarate + 2 H+ + NADPH in the cytosol. Ketoglutarate semialdehyde dehydrogenase, no gene assigned.
Subsystem: Alternate Carbon, Ascorbate and Aldarate Metabolism

- CoA + FAD + H2O + NAD+ + Octadecenoyl-CoA (n-C18:1CoA) → Acetyl-CoA + FADH2 + H+ + Hexadecenoyl-CoA (n-C16:1CoA) + NADH in the cytosol. FAD_14, no gene assigned.
Subsystem: Beta oxidation of unsaturated fatty acids

- D-Fructose 1-phosphate ⇌ Dihydroxyacetone phosphate + D-Glyceraldehyde in the cytosol. D Fructose 1 phosphate D glyceraldehyde 3 phosphate lyase (EC 4.1.2.13), encoded by NODE_3_length_989594_cov_103_351941_102 or NODE_3_length_989594_cov_103_351941_359.
- NAD+ + D-Sorbitol → D-Fructose + H+ + NADH in the cytosol. D sorbitol dehydrogenase  D fructose producing (EC 1.1.1.14, 1.1.1.15), encoded by NODE_5_length_308367_cov_102_407451_24.
Subsystem: Fructose and mannose metabolism

- Formate + NAD+ → CO2 + NADH in the cytosol. Formate dehydrogenase (EC 1.2.1.2), encoded by (NODE_1_length_1058893_cov_77_315366_703 and NODE_3_length_989594_cov_103_351941_400) or (NODE_2_length_1045098_cov_75_010510_24 and NODE_3_length_989594_cov_103_351941_400) or (NODE_2_length_1045098_cov_75_010510_731 and NODE_3_length_989594_cov_103_351941_400).
Subsystem: Methane metabolism

- Iron (Fe3+) + Pyoverdine P putida specific ⇌ Ferrypyoverdine P putida KT2440 specific in the extracellular space. Ferripyoverdine complex formation  P putida KT2440 specific, spontaneous (no gene).
Subsystem: Iron uptake and metabolism

- Alpha-D-Galactose 1-phosphate + H+ + UTP ⇌ Diphosphate + UDPgalactose in the cytosol. Galactose 1 phosphate uridylyltransferase (EC 2.7.7.10, 2.7.7.64), encoded by NODE_3_length_989594_cov_103_351941_252.
Subsystem: Galactose metabolism

- S Aminomethyldihydrolipoylprotein CH6NS2X + 5,6,7,8-Tetrahydrofolate → Dihydrolipolprotein H2S2X + 5,10-Methylenetetrahydrofolate + Ammonium in the cytosol. Glycine cleavage complex (EC 2.1.2.10), encoded by NODE_2_length_1045098_cov_75_010510_458.
Subsystem: One carbon pool by folate

- D-Glucarate [extracellular space] + H+ [extracellular space] → D-Glucarate [cytosol] + H+ [cytosol]. D-glucarate transport via proton symport, reversible, encoded by NODE_4_length_438436_cov_103_358991_334.
Subsystem: Putative Transporters

- Glycylglycine + H2O → 2 Glycine in the cytosol. Hydrolysis of glycylycine for uptake, no gene assigned.
Subsystem: Alternate Carbon and Nitrogen source, Dipeptide Metabolism

- (R)-S-Lactoylglutathione ⇌ Reduced glutathione + Methylglyoxal in the cytosol. Glyoxalase I; Ni-dependent (EC 4.4.1.5), encoded by NODE_3_length_989594_cov_103_351941_233.
Subsystem: Calvin cycle/Pentose phosphate pathway

- 2 Reduced glutathione + Hydrogen peroxide → Oxidized glutathione + 2 H2O in the extracellular space. Glutathione peroxidase (EC 1.11.1.9), encoded by NODE_2_length_1045098_cov_75_010510_186.
Subsystem: Glutathione metabolism

- (3S)-3-Hydroxyadipyl-CoA → Hydrogen + 3-Oxoadipyl-CoA in the cytosol. 3-hydroxyadipyl-CoA dehydrogenase, encoded by NODE_1_length_1058893_cov_77_315366_938.
Subsystem: Phenylacetyl-CoA pathway

- 2-Hydroxyhepta-2-4-dienedioate ⇌ 2-Oxohept-3-ene-1,7-dioate in the cytosol. 2-hydroxyhepta-2,4-diene-1,7-dioate isomerase, encoded by NODE_1_length_1058893_cov_77_315366_853.
- 2-Oxohept-3-ene-1,7-dioate + H2O → 2,4-Dihydroxyhept-2-enedioate in the cytosol. 2-oxo-hept-3-ene-1,7-dioate hydratase (EC 4.2.1.-), no gene assigned.
Subsystem: Tyrosine metabolism

- Acetoacetyl-CoA + Acetyl-CoA + H2O → CoA + H+ + Hydroxymethylglutaryl CoA in the cytosol. Hydroxymethylglutaryl CoA synthase (EC 2.3.3.10), encoded by NODE_1_length_1058893_cov_77_315366_183.
Subsystem: Cholesterol metabolism

- Hydroxymethylglutaryl CoA → Acetoacetate + Acetyl-CoA in the cytosol. Hydroxymethylglutaryl-CoA lyase (EC 4.1.3.4), encoded by NODE_1_length_1058893_cov_77_315366_10.
Subsystem: Terpenoid backbone biosynthesis

- (Hydroxymethylphenyl)succinyl-CoA + NAD+ ⇌ H+ + NADH + O-Succinylbenzoyl-CoA in the cytosol. 2-[hydroxy(phenyl)methyl]-succinyl-CoA dehydrogenase, encoded by NODE_1_length_1058893_cov_77_315366_495.
Subsystem: Aromatic Compound degradation

- H+ [extracellular space] + Isocitrate [extracellular space] → H+ [cytosol] + Isocitrate [cytosol]. Isocitrate transport inout via proton symport, encoded by NODE_5_length_308367_cov_102_407451_176.
Subsystem: ICIT transport

- Acetyl-CoA + 20 H+ + 7 Malonyl CoA + 14 NADPH → 7 CO2 + 8 CoA + 6 H2O + Hexadecanoate (n-C16:0) + 14 NADP+ in the cytosol. B-ketoacyl synthetase (palmitate, n-C16:0) (EC 2.3.1.41, 2.3.1.85), encoded by (NODE_1_length_1058893_cov_77_315366_307 and NODE_1_length_1058893_cov_77_315366_308 and NODE_1_length_1058893_cov_77_315366_752 and NODE_1_length_1058893_cov_77_315366_792 and NODE_4_length_438436_cov_103_358991_174) or (NODE_1_length_1058893_cov_77_315366_307 and NODE_1_length_1058893_cov_77_315366_308 and NODE_1_length_1058893_cov_77_315366_792 and NODE_1_length_1058893_cov_77_315366_909 and NODE_3_length_989594_cov_103_351941_434 and NODE_5_length_308367_cov_102_407451_280).
Subsystem: Fatty acid elongation

- H+ [extracellular space] + Potassium [cytosol] → H+ [cytosol] + Potassium [extracellular space]. Potassium transport out via proton antiport, encoded by NODE_3_length_989594_cov_103_351941_910 or NODE_3_length_989594_cov_103_351941_911 or NODE_3_length_989594_cov_103_351941_913 or NODE_3_length_989594_cov_103_351941_914 or NODE_3_length_989594_cov_103_351941_915 or NODE_3_length_989594_cov_103_351941_916.
Subsystem: Channel-type facilitator

- D-Mannose ⇌ D-Glucose in the cytosol. Manose epimerase, no gene assigned.
Subsystem: Alternate Carbon

- CoA + Malonate semialdehyde + NAD+ → Acetyl-CoA + CO2 + NADH in the cytosol. Methylmalonate-semialdehyde dehydrogenase (malonic semialdehyde) (EC 1.2.1.18, 1.2.1.27), encoded by NODE_3_length_989594_cov_103_351941_93.
Subsystem: Inositol Metabolism

- H+ + Nicotinate + 5-Phospho-alpha-D-ribose 1-diphosphate ⇌ Nicotinate D-ribonucleotide + Diphosphate in the cytosol. NAPRTase (rev) (EC 2.4.2.11), encoded by NODE_3_length_989594_cov_103_351941_901.
Subsystem: Nicotinate and nicotinamide metabolism

- H+ + Ammonia ⇌ Ammonium in the cytosol. Ammomnium proton dissociation, spontaneous (no gene).
Subsystem: Other

- ATP + H2O → ADP + H+ + Phosphate in the cytosol. Nucleoside-triphosphatase (ATP) (EC 3.6.1.15, 3.6.1.3, 3.6.1.5, 3.6.1.8, 3.6.3.1, 3.6.3.10, 3.6.3.11, 3.6.3.12, 3.6.3.14, 3.6.3.15, 3.6.3.16, 3.6.3.17, 3.6.3.18, 3.6.3.19, 3.6.3.2, 3.6.3.20, 3.6.3.21, 3.6.3.22, 3.6.3.23, 3.6.3.24, 3.6.3.25, 3.6.3.26, 3.6.3.27, 3.6.3.28, 3.6.3.29, 3.6.3.3, 3.6.3.30, 3.6.3.31, 3.6.3.32, 3.6.3.33, 3.6.3.34, 3.6.3.35, 3.6.3.36, 3.6.3.37, 3.6.3.38, 3.6.3.39, 3.6.3.4, 3.6.3.40, 3.6.3.41, 3.6.3.42, 3.6.3.43, 3.6.3.44, 3.6.3.46, 3.6.3.47, 3.6.3.48, 3.6.3.49, 3.6.3.5, 3.6.3.50, 3.6.3.51, 3.6.3.52, 3.6.3.53, 3.6.3.54, 3.6.3.6, 3.6.3.7, 3.6.3.8, 3.6.3.9, 3.6.4.1, 3.6.4.10, 3.6.4.11, 3.6.4.12, 3.6.4.13, 3.6.4.2, 3.6.4.3, 3.6.4.4, 3.6.4.5, 3.6.4.6, 3.6.4.7, 3.6.4.8, 3.6.4.9), encoded by NODE_1_length_1058893_cov_77_315366_319 or NODE_2_length_1045098_cov_75_010510_550.
- ATP + H2O → ADP + H+ + Phosphate in the cytosol. ATP maintenance requirement (EC 3.6.1.15, 3.6.1.3, 3.6.1.5), no gene assigned.
Subsystem: Biomass and maintenance functions

- 5-Carboxy-2-oxohept-3-enedioate + H+ → 2-Hydroxyhepta-2-4-dienedioate + CO2 in the cytosol. OPET decarboxylase, encoded by NODE_1_length_1058893_cov_77_315366_853.
Subsystem: Aromatic Acid Breakdown

- H+ + Oxalate → CO2 + Formate in the cytosol. Oxalate decarboxylase (EC 4.1.1.2), encoded by NODE_2_length_1045098_cov_75_010510_36 or NODE_3_length_989594_cov_103_351941_748.
Subsystem: Photorespiration/Glyoxylate Degredation

- ATP + Bicarbonate + Pyruvate → ADP + H+ + Oxaloacetate + Phosphate in the cytosol. Pyruvate carboxylase (EC 6.4.1.1), encoded by NODE_1_length_1058893_cov_77_315366_413 or NODE_1_length_1058893_cov_77_315366_8 or NODE_1_length_1058893_cov_77_315366_9.
Subsystem: TCA cycle

- Phosphate + N Ribosylnicotinamide ⇌ H+ + Nicotinamide + Alpha-D-Ribose 1-phosphate in the cytosol. Purine nucleoside phosphorylase (EC 2.4.2.1), encoded by NODE_2_length_1045098_cov_75_010510_140 or NODE_2_length_1045098_cov_75_010510_346.
Subsystem: NAD Metabolism

- D-4'-Phosphopantothenate + CTP + L-Cysteine → N-((R)-4-Phosphopantothenoyl)-L-cysteine + CDP + H+ + Phosphate in the cytosol. Phosphopantothenate-cysteine ligase (EC 6.3.2.5), encoded by NODE_1_length_1058893_cov_77_315366_327.
Subsystem: Vitamins and Cofactor Biosynthesis

- Alpha-D-Ribose 5-phosphate + Uracil → H2O + Pseudouridine 5 phosphate in the cytosol. Pseudouridylate synthase, encoded by NODE_1_length_1058893_cov_77_315366_352.
Subsystem: Translation

- H2O + Raffinose → D-Fructose + Melibiose in the cytosol. Raffinose hydrolyzing enzyme (EC 3.2.1.26), encoded by NODE_3_length_989594_cov_103_351941_267.
Subsystem: Raffinose Metabolism

- ATP + D-Ribulose → ADP + H+ + D-Ribulose 5-phosphate in the cytosol. D-ribulokinase (D-ribulose) (EC 2.7.1.16, 2.7.1.47), encoded by NODE_2_length_1045098_cov_75_010510_893.
Subsystem: Pentose and glucuronate interconversions

- Glycine betaine + Phosphate + Reduced thioredoxin + H+ → Acetyl phosphate + H2O + Trimethylamine + Oxidized thioredoxin in the cytosol. SR5, no gene assigned.
Subsystem: Stickland Reaction

- Hydrogen peroxide + Reduced thioredoxin → 2 H2O + Oxidized thioredoxin in the cytosol. Hydrogen peroxide reductase (thioredoxin) (EC 1.11.1.15, 1.11.1.16), encoded by NODE_1_length_1058893_cov_77_315366_478 or NODE_5_length_308367_cov_102_407451_287 or (NODE_1_length_1058893_cov_77_315366_478 and NODE_4_length_438436_cov_103_358991_120) or (NODE_2_length_1045098_cov_75_010510_862 and NODE_5_length_308367_cov_102_407451_287).
Subsystem: Cofactor and Prosthetic Group Metabolism

- H2O + Thiamin → 4-Amino-5-hydroxymethyl-2-methylpyrimidine + 4-Methyl-5-(2-hydroxyethyl)-thiazole + H+ in the cytosol. Thiaminase (EC 3.5.99.2), encoded by NODE_1_length_1058893_cov_77_315366_759.
Subsystem: Thiamine metabolism

- 2-Oxoglutarate + L-Tryptophan ⇌ L-Glutamate + Indolepyruvate in the cytosol. Tryptophan transaminase (EC 2.6.1.27), encoded by NODE_1_length_1058893_cov_77_315366_840 or NODE_1_length_1058893_cov_77_315366_965.
Subsystem: Tryptophan metabolism

- H2O + UDP-N-acetyl-D-glucosamine ⇌ N-Acetyl-D-mannosamine + H+ + UDP in the cytosol. UDP-N-acetyl-D-glucosamine 2-epimerase (Hydrolysis) (EC 3.2.1.183, 5.1.3.14, 5.1.3.7), encoded by NODE_3_length_989594_cov_103_351941_504.
Subsystem: Aminosugar metabolism

- H2O + 2 H+ + Urea → CO2 + 2 Ammonium in the cytosol. Urease (EC 3.5.1.5), encoded by NODE_3_length_989594_cov_103_351941_406 and NODE_3_length_989594_cov_103_351941_407 and NODE_3_length_989594_cov_103_351941_408.
Subsystem: UREA CYCLE